ecModel (SysBioChalmers/EnzymeConstrained_humanModels): Isolated (part 5 of 7)
Organism: Homo sapiens
1439 reactions and 979 genes.

reaction | equation | compartment | EC | gene rule | PMID
HMR_9512_REVNo1: (reversible) (No1) | 3.6169e-06 prot_P30419 [extracellular] + pmet_HMR_9512_REV [cytosol] -> CoA [cytosol] + N-tetradecanoylglycylpeptide [cytosol] | several | - | NMT1 | -
HMR_9512_REVNo2: (reversible) (No2) | 3.6169e-06 prot_O60551 [extracellular] + pmet_HMR_9512_REV [cytosol] -> CoA [cytosol] + N-tetradecanoylglycylpeptide [cytosol] | several | - | NMT2 | -
HMR_9512No2: (No2) | pmet_HMR_9512 [cytosol] + 0.0010482 prot_O60551 [extracellular] -> glycylpeptide [cytosol] + myristoyl-CoA [cytosol] | several | - | NMT2 | -
arm_HMR_9516: (arm) | [pyruvate dehydrogenase (acetyl transferring)]-phosphate + H2O -> pmet_HMR_9516 | cytosol | - | PDP1 or PDP2 | -
HMR_9516No1: (No1) | pmet_HMR_9516 [cytosol] + 4.8309e-05 prot_Q9P0J1 [extracellular] -> [pyruvate dehydrogenase (acetyl transferring)] [cytosol] + Pi [cytosol] | several | - | PDP1 | -
arm_HMR_9517: (arm) | [pyruvate dehydrogenase (acetyl transferring)] + ATP -> pmet_HMR_9517 | cytosol | - | PDK4 or PDK2 or PDK3 or PDK1 | -
HMR_9517No1: (No1) | 8.8183e-05 prot_Q16654 [extracellular] + pmet_HMR_9517 [cytosol] -> [pyruvate dehydrogenase (acetyl transferring)]-phosphate [cytosol] + ADP [cytosol] + H+ [cytosol] | several | - | PDK4 | -
HMR_9517No2: (No2) | pmet_HMR_9517 [cytosol] + 8.8183e-05 prot_Q15119 [extracellular] -> [pyruvate dehydrogenase (acetyl transferring)]-phosphate [cytosol] + ADP [cytosol] + H+ [cytosol] | several | - | PDK2 | -
HMR_9517No3: (No3) | pmet_HMR_9517 [cytosol] + 8.8183e-05 prot_Q15120 [extracellular] -> [pyruvate dehydrogenase (acetyl transferring)]-phosphate [cytosol] + ADP [cytosol] + H+ [cytosol] | several | - | PDK3 | -
HMR_9517No4: (No4) | pmet_HMR_9517 [cytosol] + 8.8183e-05 prot_Q15118 [extracellular] -> [pyruvate dehydrogenase (acetyl transferring)]-phosphate [cytosol] + ADP [cytosol] + H+ [cytosol] | several | - | PDK1 | -
HMR_9516No2: (No2) | pmet_HMR_9516 [cytosol] + 4.8309e-05 prot_Q9P2J9 [extracellular] -> [pyruvate dehydrogenase (acetyl transferring)] [cytosol] + Pi [cytosol] | several | - | PDP2 | -
arm_HMR_9518: (arm) | guanine + tRNA-queuine -> pmet_HMR_9518 | cytosol | - | QTRT2 or QTRT1 | -
HMR_9518No1: (No1) | pmet_HMR_9518 [cytosol] + 3.6695e-05 prot_Q9H974 [extracellular] -> queuine [cytosol] + tRNA-guanine [cytosol] | several | - | QTRT2 | -
arm_HMR_9518_REV: (reversible) (arm) | queuine + tRNA-guanine -> pmet_HMR_9518_REV | cytosol | - | QTRT2 or QTRT1 | -
HMR_9518_REVNo1: (reversible) (No1) | 0.034722 prot_Q9H974 [extracellular] + pmet_HMR_9518_REV [cytosol] -> guanine [cytosol] + tRNA-queuine [cytosol] | several | - | QTRT2 | -
HMR_9518_REVNo2: (reversible) (No2) | 0.034722 prot_Q9BXR0 [extracellular] + pmet_HMR_9518_REV [cytosol] -> guanine [cytosol] + tRNA-queuine [cytosol] | several | - | QTRT1 | -
arm_HMR_9519_REV: (reversible) (arm) | SAM + tRNA-guanine -> pmet_HMR_9519_REV | cytosol | - | TRMT11 or TRMT1 or TRMT1L | -
HMR_9519_REVNo1: (reversible) (No1) | 3.1566e-06 prot_Q7Z4G4 [extracellular] + pmet_HMR_9519_REV [cytosol] -> H+ [cytosol] + SAH [cytosol] + tRNA containing N2-methylguanine [cytosol] | several | - | TRMT11 | -
arm_HMR_9519: (arm) | H+ + SAH + tRNA containing N2-methylguanine -> pmet_HMR_9519 | cytosol | - | TRMT11 or TRMT1 or TRMT1L | -
HMR_9519No1: (No1) | 3.1566e-06 prot_Q7Z4G4 [extracellular] + pmet_HMR_9519 [cytosol] -> SAM [cytosol] + tRNA-guanine [cytosol] | several | - | TRMT11 | -
HMR_9520_REVNo1: (reversible) (No1) | SAM [cytosol] + tRNA-guanine [cytosol] + 1.4065e-05 prot_Q9UBP6 [extracellular] -> SAH [cytosol] + tRNA containing N7-methylguanine [cytosol] | several | - | METTL1 | -
HMR_9520No1: (No1) | SAH [cytosol] + tRNA containing N7-methylguanine [cytosol] + 1.4065e-05 prot_Q9UBP6 [extracellular] -> SAM [cytosol] + tRNA-guanine [cytosol] | several | - | METTL1 | -
HMR_9519No2: (No2) | pmet_HMR_9519 [cytosol] + 3.1566e-06 prot_Q9NXH9 [extracellular] -> SAM [cytosol] + tRNA-guanine [cytosol] | several | - | TRMT1 | -
HMR_9519No3: (No3) | pmet_HMR_9519 [cytosol] + 3.1566e-06 prot_Q7Z2T5 [extracellular] -> SAM [cytosol] + tRNA-guanine [cytosol] | several | - | TRMT1L | -
HMR_9519_REVNo2: (reversible) (No2) | 3.1566e-06 prot_Q9NXH9 [extracellular] + pmet_HMR_9519_REV [cytosol] -> H+ [cytosol] + SAH [cytosol] + tRNA containing N2-methylguanine [cytosol] | several | - | TRMT1 | -
HMR_9519_REVNo3: (reversible) (No3) | 3.1566e-06 prot_Q7Z2T5 [extracellular] + pmet_HMR_9519_REV [cytosol] -> H+ [cytosol] + SAH [cytosol] + tRNA containing N2-methylguanine [cytosol] | several | - | TRMT1L | -
HMR_9518No2: (No2) | pmet_HMR_9518 [cytosol] + 3.6695e-05 prot_Q9BXR0 [extracellular] -> queuine [cytosol] + tRNA-guanine [cytosol] | several | - | QTRT1 | -
HMR_9521No1: (No1) | H+ [cytosol] + SAH [cytosol] + tRNA containing 5-methylaminomethyl-2-thiouridylate [cytosol] + 1.213e-06 prot_O75648 [extracellular] -> SAM [cytosol] + tRNA containing 5-aminomethyl-2-thiouridine [cytosol] | several | - | TRMU | -
HMR_9521_REVNo1: (reversible) (No1) | SAM [cytosol] + tRNA containing 5-aminomethyl-2-thiouridine [cytosol] + 1.213e-06 prot_O75648 [extracellular] -> H+ [cytosol] + SAH [cytosol] + tRNA containing 5-methylaminomethyl-2-thiouridylate [cytosol] | several | - | TRMU | -
HMR_9524No1: (No1) | tRNA-pseudouridine [cytosol] + 0.00038052 prot_Q9Y606 [extracellular] -> tRNA-uridine [cytosol] | several | - | PUS1 | -
HMR_9524_REVNo1: (reversible) (No1) | tRNA-uridine [cytosol] + 0.00038052 prot_Q9Y606 [extracellular] -> tRNA-pseudouridine [cytosol] | several | - | PUS1 | -
HMR_9525No1: (No1) | arsenite [cytosol] + SAM [cytosol] + 0.26633 prot_Q9HBK9 [extracellular] -> H+ [cytosol] + methylarsonate [cytosol] + SAH [cytosol] | several | - | AS3MT | -
HMR_9525_REVNo1: (reversible) (No1) | H+ [cytosol] + methylarsonate [cytosol] + SAH [cytosol] + 0.26633 prot_Q9HBK9 [extracellular] -> arsenite [cytosol] + SAM [cytosol] | several | - | AS3MT | -
HMR_9535No1: (No1) | 3-methyl-2-oxobutanoate-dehydrogenase-phosphate [cytosol] + ADP [cytosol] + 0.0005848 prot_O14874 [extracellular] -> 3-methyl-2-oxobutanoate-dehydrogenase [cytosol] + ATP [cytosol] + H+ [cytosol] | several | - | BCKDK | -
HMR_9535_REVNo1: (reversible) (No1) | 3-methyl-2-oxobutanoate-dehydrogenase [cytosol] + ATP [cytosol] + H+ [cytosol] + 0.0005848 prot_O14874 [extracellular] -> 3-methyl-2-oxobutanoate-dehydrogenase-phosphate [cytosol] + ADP [cytosol] | several | - | BCKDK | -
arm_HMR_9538: (arm) | H+ + NADH + vitamin K -> pmet_HMR_9538 | cytosol | - | NQO2 or NQO1 | -
HMR_9538No1: (No1) | pmet_HMR_9538 [cytosol] + 0.00010684 prot_P16083 [extracellular] -> NAD+ [cytosol] + reduced vitamin K [cytosol] | several | - | NQO2 | -
arm_HMR_9538_REV: (reversible) (arm) | NAD+ + reduced vitamin K -> pmet_HMR_9538_REV | cytosol | - | NQO2 or NQO1 | -
HMR_9538_REVNo1: (reversible) (No1) | 3.0259e-06 prot_P16083 [extracellular] + pmet_HMR_9538_REV [cytosol] -> H+ [cytosol] + NADH [cytosol] + vitamin K [cytosol] | several | - | NQO2 | -
HMR_9539No1: (No1) | H2O [cytosol] + oxidized dithiothreitol [cytosol] + vitamin K [cytosol] + 0.03858 prot_Q9BQB6 [extracellular] -> dithiothreitol [cytosol] + vitamin K epoxide [cytosol] | several | - | VKORC1 | -
HMR_9540No1: (No1) | dithiothreitol [cytosol] + selenocysteine [cytosol] + 6.0386e-06 prot_Q96I15 [extracellular] -> alanine [cytosol] + H+ [cytosol] + oxidized dithiothreitol [cytosol] + selenide [cytosol] | several | - | SCLY | -
HMR_9538_REVNo2: (reversible) (No2) | 4.6296e-07 prot_P15559 [extracellular] + pmet_HMR_9538_REV [cytosol] -> H+ [cytosol] + NADH [cytosol] + vitamin K [cytosol] | several | - | NQO1 | -
HMR_9538No2: (No2) | 1.4468e-06 prot_P15559 [extracellular] + pmet_HMR_9538 [cytosol] -> NAD+ [cytosol] + reduced vitamin K [cytosol] | several | - | NQO1 | -
HMR_9541No1: (No1) | H+ [cytosol] + L-arginyl-protein [cytosol] + tRNA(arg) [cytosol] + 0.0041646 prot_O95260 [extracellular] -> [protein] [cytosol] + L-arginyl-tRNA(arg) [cytosol] | several | - | ATE1 | -
arm_HMR_9577: (arm) | [protein] + ATP -> pmet_HMR_9577 | cytosol | - | (TGFBR1 and TGFBR2) or (IKBKB and CHUK) or (TRPM7 and TRPM6) or (CSNK2A2 and CSNK2A1) or (CDK8 and CDK19) or (RAF1 and BRAF) or CAMKK1 or PRKAR2B or MAP3K14 or MAP3K9 or CDKL3 or MARK4 or CDKL5 or CAMK1G or CDK11A or DYRK4 or MAP4K3 or MAP4K5 or CLK1 or PRKCH or VRK2 or MAP2K3 or DAPK2 or TRIO or MAPK9 or EIF2AK2 or CDK14 or CAMK2B or RIOK2 or CDK17 or WNK1 or HIPK2 or PKN2 or MAP2K4 or SLK or PRKCQ or CDK13 or PRKCZ or ROCK1 or MAST4 or MAPK6 or TESK2 or CSNK2A2 or CAMK2A or MAP4K4 or RPS6KA2 or MYO3B or PRKACA or RPS6KA6 or SPEG or MARK2 or STK10 or MAP3K13 or NUAK1 or MARK3 or MAP2K7 or PAK3 or ARAF or MKNK1 or MOK or STK17B or ULK2 or MAP3K4 or MAST2 or EIF2AK1 or NLK or AURKA or MAPKAPK5 or IRAK3 or MAP3K20 or MAP3K1 or MYO3A or SRPK1 or CDC7 or MAST3 or MKNK2 or MAPK1 or CDKL1 or VRK1 or RPS6KA5 or SGK2 or STK4 or CSNK2A1 or PAK5 or RIOK3 or PIM2 or CDK16 or STK24 or MAPK3 or SGK3 or RIPK2 or STK3 or MAP4K1 or DMPK or VRK3 or AURKC or DYRK1B or AKT2 or PRKD2 or MAST1 or CDK6 or PRKAG2 or LIMK1 or TESK1 or MAPK8 or BMPR1A or MAP3K8 or RPS6KB1 or PRKAR1A or MAP2K6 or MAPK10 or HIPK3 or CAMKK2 or MAK or MAPK14 or STK38 or CILK1 or PRP4K or TTK or CERT1 or CLK4 or CSNK1A1 or PRKAR2A or NEK11 or MAPKAPK3 or ACVR2B or NEK4 or ACVR1 or STK16 or PASK or STK25 or PRKD3 or AAK1 or MARK1 or AKT3 or CDK18 or NEK2 or RPS6KA1 or STK11 or SGK1 or NEK6 or NEK9 or MASTL or ACVR2A or CIT or PKN1 or CDK2 or ACVR1C or RIOK1 or GTF2F1 or STK35 or WNK4 or PRKCG or MAP2K2 or DYRK2 or PKMYT1 or EIF2AK4 or RIPK3 or PRKCSH or STK33 or PAK4 or MAP3K10 or PNCK or LATS1 or PRKAB2 or PRKAA1 or DSTYK or DCLK1 or CSNK1G2 or CDK7 or IRAK2 or CAMK1 or ROCK2 or ERN2 or STK26 or TAOK3 or SRPK2 or MAP3K7 or AMHR2 or CDK4 or ACVR1B or NEK3 or RPS6KC1 or CDK9 or PIM1 or RIPK1 or NEK1 or MAP2K5 or ENSG00000137843 or CDK15 or PRKG2 or BMPR1B or BMP2K or CDKL2 or ACVRL1 or MAP3K12 or TSSK4 or ULK3 or PDPK1 or MINK1 or CSNK1D or MAPK4 or HUNK or AKT1 or PLK4 or MAP3K6 or PRKACB or DYRK3 or MAP3K21 or CDC42BPA or CAMK2D or PLK2 or MYLK4 or TLK2 or CASK or TAF1 or PSKH2 or CAMK2G or PAK1 or ATM or CHEK1 or TAOK2 or LATS2 or CSNK1G3 or NEK7 or UHMK1 or CAMK4 or STK32B or PRKCA or LRRK1 or TNIK or TTN or CDK20 or MAPK13 or BUB1B or SMG1 or DYRK1A or PINK1 or PSKH1 or KALRN or PKN3 or BRSK1 or TAOK1 or SIK3 or NEK8 or RPS6KA4 or PRKAA2 or TSSK3 or MAPKAPK2 or HIPK1 or STK36 or NUAK2 or PRKCI or SNRK or PRKCD or STK17A or CDK5 or FASTK or PRKACG or WNK2 or MELK or STK32C or ILK or WEE1 or MAPK7 or PRKCB or PLK1 or CDK12 or DAPK3 or ULK4 or MAP4K2 or PBK or MLKL or MAP2K1 or CSNK1G1 or STK32A or BUB1 or MAP3K2 or SIK2 or CDK1 or DCLK2 or PRKCE or CDC42BPG or EIF2AK3 or TP53RK or MOS or OXSR1 or MAP3K11 or PLK3 or BRSK2 or ATR or RPS6KB2 or CLK2 or ULK1 or RPS6KA3 or TSSK6 or ERN1 or GAK or AURKB or CLK3 or CSNK1A1L or PAK2 or MAP3K15 or MAPK15 or LMTK1 or LIMK2 or CAMK1D or RIPK4 or TBK1 or CHEK2 or PRKX or IRAK1 or PRKD1 or SRPK3 or CDK10 or MAPK11 or PRKG1 or BCR or MAPK12 or PRKAR1B or SBK1 or LRRK2 or STK31 or PIK3R4 or WNK3 or DAPK1 or NEK5 or MAP3K5 or IRAK4 or PIM3 or TLK1 or STK39 or CDC42BPB or MAP3K3 or BMPR2 or WHR1 or CSNK2B or CDKL4 or TSSK2 or STK38L or TSSK1B or CSNK1E or WEE2 or CDK11B or CDK3 or PRKDC or IKBKE | -
HMR_9577No1: (No1) | pmet_HMR_9577 [cytosol] + 2.8058e-05 prot_P36897 [extracellular] + 2.8058e-05 prot_P37173 [extracellular] -> ADP [cytosol] + phosphoprotein [cytosol] | several | - | TGFBR1 and TGFBR2 | -
arm_HMR_9578: (arm) | H2O + phosphoprotein -> pmet_HMR_9578 | cytosol | - | (PPP3CA and PPP3R1) or (PPP2R1A and PPP2CA) or (PPP2CB and PPP2R1A and PPP2R2A) or PPP5C or PHLPP2 or CTDP1 or PPP2R3A or PPP2R2C or DUSP13B or DUSP12 or PHLPP1 or SSH1 or PPEF1 or PPM1F or CDKN3 or PPM1A or PPP3CB or DUSP3 or PTPMT1 or DUSP16 or EPM2A or DUSP22 or PPM1G or PPP6C or PPP1R3C or DUSP1 or DUSP4 or PPP3CC or RPAP2 or STYXL1 or DUSP9 or PPP1R1B or ILKAP or DUSP26 or PPP1R1A or PPP2R1B or PPM1B or DUSP5 or DUSP6 or SSH2 or DUSP10 or DUSP11 or CTDSP1 or CTDSPL or DUSP15 or PPP4C or PPP1R3A or PPEF2 or PPP2R2B or DUSP2 or DUSP23 or SSU72 or DUSP19 or PPM1K or DUSP7 or PPM1M or UBLCP1 or DUSP18 or ENSG00000167393 or PPM1D or PPP1CA or SSH3 or PPM1E or CTDSP2 or PPP1R2 or DUSP8 or PPP1CC or PPP3R2 or DUSP28 or DUSP29 or DUSP21 or STYXL2 or PPP1CB or PGAM5 or DUSP14 | -
HMR_9578No1: (No1) | pmet_HMR_9578 [cytosol] + 1.634e-06 prot_P63098 [extracellular] + 1.634e-06 prot_Q08209 [extracellular] -> [protein] [cytosol] + H+ [cytosol] + Pi [cytosol] | several | - | PPP3CA and PPP3R1 | -
HMR_9541_REVNo1: (reversible) (No1) | [protein] [cytosol] + L-arginyl-tRNA(arg) [cytosol] + 0.0041646 prot_O95260 [extracellular] -> H+ [cytosol] + L-arginyl-protein [cytosol] + tRNA(arg) [cytosol] | several | - | ATE1 | -
HMR_9578No2: (No2) | pmet_HMR_9578 [cytosol] + 1.634e-06 prot_P30153 [extracellular] + 1.634e-06 prot_P67775 [extracellular] -> [protein] [cytosol] + H+ [cytosol] + Pi [cytosol] | several | - | PPP2R1A and PPP2CA | -
HMR_9578No3: (No3) | pmet_HMR_9578 [cytosol] + 1.634e-06 prot_P30153 [extracellular] + 1.634e-06 prot_P62714 [extracellular] + 1.634e-06 prot_P63151 [extracellular] -> [protein] [cytosol] + H+ [cytosol] + Pi [cytosol] | several | - | PPP2CB and PPP2R1A and PPP2R2A | -
HMR_9578No4: (No4) | pmet_HMR_9578 [cytosol] + 1.634e-06 prot_P53041 [extracellular] -> [protein] [cytosol] + H+ [cytosol] + Pi [cytosol] | several | - | PPP5C | -
HMR_9578No5: (No5) | pmet_HMR_9578 [cytosol] + 1.634e-06 prot_Q6ZVD8 [extracellular] -> [protein] [cytosol] + H+ [cytosol] + Pi [cytosol] | several | - | PHLPP2 | -
HMR_9578No6: (No6) | pmet_HMR_9578 [cytosol] + 1.634e-06 prot_Q9Y5B0 [extracellular] -> [protein] [cytosol] + H+ [cytosol] + Pi [cytosol] | several | - | CTDP1 | -
HMR_9578No7: (No7) | pmet_HMR_9578 [cytosol] + 2.8607e-07 prot_Q06190 [extracellular] -> [protein] [cytosol] + H+ [cytosol] + Pi [cytosol] | several | - | PPP2R3A | -
HMR_9578No8: (No8) | pmet_HMR_9578 [cytosol] + 2.8607e-07 prot_Q9Y2T4 [extracellular] -> [protein] [cytosol] + H+ [cytosol] + Pi [cytosol] | several | - | PPP2R2C | -
HMR_9578No9: (No9) | 1.0767e-06 prot_Q6B8I1 [extracellular] + pmet_HMR_9578 [cytosol] -> [protein] [cytosol] + H+ [cytosol] + Pi [cytosol] | several | - | DUSP13B | -
HMR_9578No10: (No10) | 1.0767e-06 prot_Q9UNI6 [extracellular] + pmet_HMR_9578 [cytosol] -> [protein] [cytosol] + H+ [cytosol] + Pi [cytosol] | several | - | DUSP12 | -
HMR_9578No11: (No11) | pmet_HMR_9578 [cytosol] + 1.634e-06 prot_O60346 [extracellular] -> [protein] [cytosol] + H+ [cytosol] + Pi [cytosol] | several | - | PHLPP1 | -
HMR_9578No12: (No12) | 1.0767e-06 prot_Q8WYL5 [extracellular] + pmet_HMR_9578 [cytosol] -> [protein] [cytosol] + H+ [cytosol] + Pi [cytosol] | several | - | SSH1 | -
HMR_9578No13: (No13) | pmet_HMR_9578 [cytosol] + 1.634e-06 prot_O14829 [extracellular] -> [protein] [cytosol] + H+ [cytosol] + Pi [cytosol] | several | - | PPEF1 | -
HMR_9578No14: (No14) | pmet_HMR_9578 [cytosol] + 1.634e-06 prot_P49593 [extracellular] -> [protein] [cytosol] + H+ [cytosol] + Pi [cytosol] | several | - | PPM1F | -
HMR_9578No15: (No15) | 1.0767e-06 prot_Q16667 [extracellular] + pmet_HMR_9578 [cytosol] -> [protein] [cytosol] + H+ [cytosol] + Pi [cytosol] | several | - | CDKN3 | -
HMR_9578No16: (No16) | pmet_HMR_9578 [cytosol] + 1.634e-06 prot_P35813 [extracellular] -> [protein] [cytosol] + H+ [cytosol] + Pi [cytosol] | several | - | PPM1A | -
HMR_9578No17: (No17) | pmet_HMR_9578 [cytosol] + 1.634e-06 prot_P16298 [extracellular] -> [protein] [cytosol] + H+ [cytosol] + Pi [cytosol] | several | - | PPP3CB | -
HMR_9578No18: (No18) | 1.0767e-06 prot_P51452 [extracellular] + pmet_HMR_9578 [cytosol] -> [protein] [cytosol] + H+ [cytosol] + Pi [cytosol] | several | - | DUSP3 | -
HMR_9578No19: (No19) | 1.0767e-06 prot_Q8WUK0 [extracellular] + pmet_HMR_9578 [cytosol] -> [protein] [cytosol] + H+ [cytosol] + Pi [cytosol] | several | - | PTPMT1 | -
HMR_9578No20: (No20) | 1.0767e-06 prot_Q9BY84 [extracellular] + pmet_HMR_9578 [cytosol] -> [protein] [cytosol] + H+ [cytosol] + Pi [cytosol] | several | - | DUSP16 | -
HMR_9578No21: (No21) | 2.8607e-07 prot_O95278 [extracellular] + pmet_HMR_9578 [cytosol] -> [protein] [cytosol] + H+ [cytosol] + Pi [cytosol] | several | - | EPM2A | -
HMR_9578No22: (No22) | 1.0767e-06 prot_Q9NRW4 [extracellular] + pmet_HMR_9578 [cytosol] -> [protein] [cytosol] + H+ [cytosol] + Pi [cytosol] | several | - | DUSP22 | -
HMR_9578No23: (No23) | pmet_HMR_9578 [cytosol] + 1.634e-06 prot_O15355 [extracellular] -> [protein] [cytosol] + H+ [cytosol] + Pi [cytosol] | several | - | PPM1G | -
HMR_9578No24: (No24) | pmet_HMR_9578 [cytosol] + 1.634e-06 prot_O00743 [extracellular] -> [protein] [cytosol] + H+ [cytosol] + Pi [cytosol] | several | - | PPP6C | -
HMR_9578No25: (No25) | 2.8607e-07 prot_Q9UQK1 [extracellular] + pmet_HMR_9578 [cytosol] -> [protein] [cytosol] + H+ [cytosol] + Pi [cytosol] | several | - | PPP1R3C | -
HMR_9578No26: (No26) | 1.0767e-06 prot_P28562 [extracellular] + pmet_HMR_9578 [cytosol] -> [protein] [cytosol] + H+ [cytosol] + Pi [cytosol] | several | - | DUSP1 | -
HMR_9578No27: (No27) | 1.0767e-06 prot_Q13115 [extracellular] + pmet_HMR_9578 [cytosol] -> [protein] [cytosol] + H+ [cytosol] + Pi [cytosol] | several | - | DUSP4 | -
HMR_9578No28: (No28) | pmet_HMR_9578 [cytosol] + 1.634e-06 prot_P48454 [extracellular] -> [protein] [cytosol] + H+ [cytosol] + Pi [cytosol] | several | - | PPP3CC | -
HMR_9578No29: (No29) | pmet_HMR_9578 [cytosol] + 1.634e-06 prot_Q8IXW5 [extracellular] -> [protein] [cytosol] + H+ [cytosol] + Pi [cytosol] | several | - | RPAP2 | -
HMR_9578No30: (No30) | 2.8607e-07 prot_Q9Y6J8 [extracellular] + pmet_HMR_9578 [cytosol] -> [protein] [cytosol] + H+ [cytosol] + Pi [cytosol] | several | - | STYXL1 | -
HMR_9578No31: (No31) | 1.0767e-06 prot_Q99956 [extracellular] + pmet_HMR_9578 [cytosol] -> [protein] [cytosol] + H+ [cytosol] + Pi [cytosol] | several | - | DUSP9 | -
HMR_9578No32: (No32) | pmet_HMR_9578 [cytosol] + 2.8607e-07 prot_Q9UD71 [extracellular] -> [protein] [cytosol] + H+ [cytosol] + Pi [cytosol] | several | - | PPP1R1B | -
HMR_9578No33: (No33) | pmet_HMR_9578 [cytosol] + 1.634e-06 prot_Q9H0C8 [extracellular] -> [protein] [cytosol] + H+ [cytosol] + Pi [cytosol] | several | - | ILKAP | -
HMR_9578No34: (No34) | 1.0767e-06 prot_Q9BV47 [extracellular] + pmet_HMR_9578 [cytosol] -> [protein] [cytosol] + H+ [cytosol] + Pi [cytosol] | several | - | DUSP26 | -
HMR_9578No35: (No35) | pmet_HMR_9578 [cytosol] + 2.8607e-07 prot_Q13522 [extracellular] -> [protein] [cytosol] + H+ [cytosol] + Pi [cytosol] | several | - | PPP1R1A | -
HMR_9578No36: (No36) | pmet_HMR_9578 [cytosol] + 2.8607e-07 prot_P30154 [extracellular] -> [protein] [cytosol] + H+ [cytosol] + Pi [cytosol] | several | - | PPP2R1B | -
HMR_9578No37: (No37) | pmet_HMR_9578 [cytosol] + 1.634e-06 prot_O75688 [extracellular] -> [protein] [cytosol] + H+ [cytosol] + Pi [cytosol] | several | - | PPM1B | -
HMR_9578No38: (No38) | 1.0767e-06 prot_Q16690 [extracellular] + pmet_HMR_9578 [cytosol] -> [protein] [cytosol] + H+ [cytosol] + Pi [cytosol] | several | - | DUSP5 | -
HMR_9578No39: (No39) | 1.0767e-06 prot_Q16828 [extracellular] + pmet_HMR_9578 [cytosol] -> [protein] [cytosol] + H+ [cytosol] + Pi [cytosol] | several | - | DUSP6 | -
HMR_9578No40: (No40) | 1.0767e-06 prot_Q76I76 [extracellular] + pmet_HMR_9578 [cytosol] -> [protein] [cytosol] + H+ [cytosol] + Pi [cytosol] | several | - | SSH2 | -
HMR_9578No41: (No41) | 1.0767e-06 prot_Q9Y6W6 [extracellular] + pmet_HMR_9578 [cytosol] -> [protein] [cytosol] + H+ [cytosol] + Pi [cytosol] | several | - | DUSP10 | -
HMR_9578No42: (No42) | 2.8607e-07 prot_O75319 [extracellular] + pmet_HMR_9578 [cytosol] -> [protein] [cytosol] + H+ [cytosol] + Pi [cytosol] | several | - | DUSP11 | -
HMR_9578No43: (No43) | pmet_HMR_9578 [cytosol] + 1.634e-06 prot_Q9GZU7 [extracellular] -> [protein] [cytosol] + H+ [cytosol] + Pi [cytosol] | several | - | CTDSP1 | -
HMR_9578No44: (No44) | pmet_HMR_9578 [cytosol] + 1.634e-06 prot_O15194 [extracellular] -> [protein] [cytosol] + H+ [cytosol] + Pi [cytosol] | several | - | CTDSPL | -
HMR_9578No45: (No45) | 1.0767e-06 prot_Q9H1R2 [extracellular] + pmet_HMR_9578 [cytosol] -> [protein] [cytosol] + H+ [cytosol] + Pi [cytosol] | several | - | DUSP15 | -
HMR_9578No46: (No46) | pmet_HMR_9578 [cytosol] + 1.634e-06 prot_P60510 [extracellular] -> [protein] [cytosol] + H+ [cytosol] + Pi [cytosol] | several | - | PPP4C | -
HMR_9578No47: (No47) | pmet_HMR_9578 [cytosol] + 2.8607e-07 prot_Q16821 [extracellular] -> [protein] [cytosol] + H+ [cytosol] + Pi [cytosol] | several | - | PPP1R3A | -
HMR_9578No48: (No48) | pmet_HMR_9578 [cytosol] + 1.634e-06 prot_O14830 [extracellular] -> [protein] [cytosol] + H+ [cytosol] + Pi [cytosol] | several | - | PPEF2 | -
HMR_9578No49: (No49) | pmet_HMR_9578 [cytosol] + 2.8607e-07 prot_Q00005 [extracellular] -> [protein] [cytosol] + H+ [cytosol] + Pi [cytosol] | several | - | PPP2R2B | -
HMR_9578No50: (No50) | 1.0767e-06 prot_Q05923 [extracellular] + pmet_HMR_9578 [cytosol] -> [protein] [cytosol] + H+ [cytosol] + Pi [cytosol] | several | - | DUSP2 | -
HMR_9577No2: (No2) | pmet_HMR_9577 [cytosol] + 2.8058e-05 prot_O14920 [extracellular] + 2.8058e-05 prot_O15111 [extracellular] -> ADP [cytosol] + phosphoprotein [cytosol] | several | - | IKBKB and CHUK | -
HMR_9577No3: (No3) | pmet_HMR_9577 [cytosol] + 1.7361 prot_Q96QT4 [extracellular] + 1.7361 prot_Q9BX84 [extracellular] -> ADP [cytosol] + phosphoprotein [cytosol] | several | - | TRPM7 and TRPM6 | -
HMR_9577No4: (No4) | pmet_HMR_9577 [cytosol] + 1.7361 prot_P19784 [extracellular] + 1.7361 prot_P68400 [extracellular] -> ADP [cytosol] + phosphoprotein [cytosol] | several | - | CSNK2A2 and CSNK2A1 | -
HMR_9577No5: (No5) | pmet_HMR_9577 [cytosol] + 0.00099206 prot_P49336 [extracellular] + 0.00099206 prot_Q9BWU1 [extracellular] -> ADP [cytosol] + phosphoprotein [cytosol] | several | - | CDK8 and CDK19 | -
HMR_9577No6: (No6) | pmet_HMR_9577 [cytosol] + 1.7361 prot_P04049 [extracellular] + 1.7361 prot_P15056 [extracellular] -> ADP [cytosol] + phosphoprotein [cytosol] | several | - | RAF1 and BRAF | -
HMR_9577No7: (No7) | pmet_HMR_9577 [cytosol] + 2.8058e-05 prot_Q8N5S9 [extracellular] -> ADP [cytosol] + phosphoprotein [cytosol] | several | - | CAMKK1 | -
HMR_9577No8: (No8) | pmet_HMR_9577 [cytosol] + 2.1368e-06 prot_P31323 [extracellular] -> ADP [cytosol] + phosphoprotein [cytosol] | several | - | PRKAR2B | -
HMR_9577No9: (No9) | pmet_HMR_9577 [cytosol] + 0.0010684 prot_Q99558 [extracellular] -> ADP [cytosol] + phosphoprotein [cytosol] | several | - | MAP3K14 | -
HMR_9577No10: (No10) | pmet_HMR_9577 [cytosol] + 0.0010684 prot_P80192 [extracellular] -> ADP [cytosol] + phosphoprotein [cytosol] | several | - | MAP3K9 | -
HMR_9577No11: (No11) | pmet_HMR_9577 [cytosol] + 0.00099206 prot_Q8IVW4 [extracellular] -> ADP [cytosol] + phosphoprotein [cytosol] | several | - | CDKL3 | -
HMR_9577No12: (No12) | pmet_HMR_9577 [cytosol] + 1.7361 prot_Q96L34 [extracellular] -> ADP [cytosol] + phosphoprotein [cytosol] | several | - | MARK4 | -
HMR_9577No13: (No13) | pmet_HMR_9577 [cytosol] + 0.00099206 prot_O76039 [extracellular] -> ADP [cytosol] + phosphoprotein [cytosol] | several | - | CDKL5 | -
HMR_9577No14: (No14) | pmet_HMR_9577 [cytosol] + 2.8058e-05 prot_Q96NX5 [extracellular] -> ADP [cytosol] + phosphoprotein [cytosol] | several | - | CAMK1G | -
HMR_9577No15: (No15) | pmet_HMR_9577 [cytosol] + 0.00099206 prot_Q9UQ88 [extracellular] -> ADP [cytosol] + phosphoprotein [cytosol] | several | - | CDK11A | -
HMR_9577No16: (No16) | 5.291e-05 prot_Q9NR20 [extracellular] + pmet_HMR_9577 [cytosol] -> ADP [cytosol] + phosphoprotein [cytosol] | several | - | DYRK4 | -
HMR_9577No17: (No17) | pmet_HMR_9577 [cytosol] + 1.7361 prot_Q8IVH8 [extracellular] -> ADP [cytosol] + phosphoprotein [cytosol] | several | - | MAP4K3 | -
HMR_9577No18: (No18) | pmet_HMR_9577 [cytosol] + 1.7361 prot_Q9Y4K4 [extracellular] -> ADP [cytosol] + phosphoprotein [cytosol] | several | - | MAP4K5 | -
HMR_9577No19: (No19) | 5.291e-05 prot_P49759 [extracellular] + pmet_HMR_9577 [cytosol] -> ADP [cytosol] + phosphoprotein [cytosol] | several | - | CLK1 | -
HMR_9577No20: (No20) | pmet_HMR_9577 [cytosol] + 2.8058e-05 prot_P24723 [extracellular] -> ADP [cytosol] + phosphoprotein [cytosol] | several | - | PRKCH | -
HMR_9577No21: (No21) | pmet_HMR_9577 [cytosol] + 1.7361 prot_Q86Y07 [extracellular] -> ADP [cytosol] + phosphoprotein [cytosol] | several | - | VRK2 | -
HMR_9577No22: (No22) | 0.003268 prot_P46734 [extracellular] + pmet_HMR_9577 [cytosol] -> ADP [cytosol] + phosphoprotein [cytosol] | several | - | MAP2K3 | -
HMR_9577No23: (No23) | pmet_HMR_9577 [cytosol] + 1.7361 prot_Q9UIK4 [extracellular] -> ADP [cytosol] + phosphoprotein [cytosol] | several | - | DAPK2 | -
HMR_9577No24: (No24) | pmet_HMR_9577 [cytosol] + 1.7361 prot_O75962 [extracellular] -> ADP [cytosol] + phosphoprotein [cytosol] | several | - | TRIO | -
HMR_9577No25: (No25) | pmet_HMR_9577 [cytosol] + 0.00028345 prot_P45984 [extracellular] -> ADP [cytosol] + phosphoprotein [cytosol] | several | - | MAPK9 | -
HMR_9577No26: (No26) | pmet_HMR_9577 [cytosol] + 5.0505e-06 prot_P19525 [extracellular] -> ADP [cytosol] + phosphoprotein [cytosol] | several | - | EIF2AK2 | -
HMR_9577No27: (No27) | pmet_HMR_9577 [cytosol] + 0.00099206 prot_O94921 [extracellular] -> ADP [cytosol] + phosphoprotein [cytosol] | several | - | CDK14 | -
HMR_9577No28: (No28) | pmet_HMR_9577 [cytosol] + 2.8058e-05 prot_Q13554 [extracellular] -> ADP [cytosol] + phosphoprotein [cytosol] | several | - | CAMK2B | -
HMR_9577No29: (No29) | pmet_HMR_9577 [cytosol] + 1.7361 prot_Q9BVS4 [extracellular] -> ADP [cytosol] + phosphoprotein [cytosol] | several | - | RIOK2 | -
HMR_9577No30: (No30) | pmet_HMR_9577 [cytosol] + 0.00099206 prot_Q00537 [extracellular] -> ADP [cytosol] + phosphoprotein [cytosol] | several | - | CDK17 | -
HMR_9577No31: (No31) | pmet_HMR_9577 [cytosol] + 1.7361 prot_Q9H4A3 [extracellular] -> ADP [cytosol] + phosphoprotein [cytosol] | several | - | WNK1 | -
HMR_9577No32: (No32) | pmet_HMR_9577 [cytosol] + 1.7361 prot_Q9H2X6 [extracellular] -> ADP [cytosol] + phosphoprotein [cytosol] | several | - | HIPK2 | -
HMR_9577No33: (No33) | pmet_HMR_9577 [cytosol] + 2.8058e-05 prot_Q16513 [extracellular] -> ADP [cytosol] + phosphoprotein [cytosol] | several | - | PKN2 | -
HMR_9577No34: (No34) | 0.003268 prot_P45985 [extracellular] + pmet_HMR_9577 [cytosol] -> ADP [cytosol] + phosphoprotein [cytosol] | several | - | MAP2K4 | -
HMR_9577No35: (No35) | pmet_HMR_9577 [cytosol] + 1.7361 prot_Q9H2G2 [extracellular] -> ADP [cytosol] + phosphoprotein [cytosol] | several | - | SLK | -
HMR_9577No36: (No36) | pmet_HMR_9577 [cytosol] + 2.8058e-05 prot_Q04759 [extracellular] -> ADP [cytosol] + phosphoprotein [cytosol] | several | - | PRKCQ | -
HMR_9577No37: (No37) | pmet_HMR_9577 [cytosol] + 0.00099206 prot_Q14004 [extracellular] -> ADP [cytosol] + phosphoprotein [cytosol] | several | - | CDK13 | -
HMR_9577No38: (No38) | pmet_HMR_9577 [cytosol] + 2.8058e-05 prot_Q05513 [extracellular] -> ADP [cytosol] + phosphoprotein [cytosol] | several | - | PRKCZ | -
HMR_9577No39: (No39) | pmet_HMR_9577 [cytosol] + 1.7361 prot_Q13464 [extracellular] -> ADP [cytosol] + phosphoprotein [cytosol] | several | - | ROCK1 | -
HMR_9577No40: (No40) | pmet_HMR_9577 [cytosol] + 1.7361 prot_O15021 [extracellular] -> ADP [cytosol] + phosphoprotein [cytosol] | several | - | MAST4 | -
HMR_9577No41: (No41) | pmet_HMR_9577 [cytosol] + 0.00028345 prot_Q16659 [extracellular] -> ADP [cytosol] + phosphoprotein [cytosol] | several | - | MAPK6 | -
HMR_9577No42: (No42) | 5.291e-05 prot_Q96S53 [extracellular] + pmet_HMR_9577 [cytosol] -> ADP [cytosol] + phosphoprotein [cytosol] | several | - | TESK2 | -
HMR_9577No43: (No43) | pmet_HMR_9577 [cytosol] + 1.7361 prot_P19784 [extracellular] -> ADP [cytosol] + phosphoprotein [cytosol] | several | - | CSNK2A2 | -
HMR_9577No44: (No44) | pmet_HMR_9577 [cytosol] + 2.8058e-05 prot_Q9UQM7 [extracellular] -> ADP [cytosol] + phosphoprotein [cytosol] | several | - | CAMK2A | -
HMR_9577No45: (No45) | pmet_HMR_9577 [cytosol] + 1.7361 prot_O95819 [extracellular] -> ADP [cytosol] + phosphoprotein [cytosol] | several | - | MAP4K4 | -
HMR_9577No46: (No46) | pmet_HMR_9577 [cytosol] + 1.7361 prot_Q15349 [extracellular] -> ADP [cytosol] + phosphoprotein [cytosol] | several | - | RPS6KA2 | -
HMR_9577No47: (No47) | pmet_HMR_9577 [cytosol] + 1.7361 prot_Q8WXR4 [extracellular] -> ADP [cytosol] + phosphoprotein [cytosol] | several | - | MYO3B | -
HMR_9577No48: (No48) | pmet_HMR_9577 [cytosol] + 1.4172e-05 prot_P17612 [extracellular] -> ADP [cytosol] + phosphoprotein [cytosol] | several | - | PRKACA | -
HMR_9577No49: (No49) | pmet_HMR_9577 [cytosol] + 1.7361 prot_Q9UK32 [extracellular] -> ADP [cytosol] + phosphoprotein [cytosol] | several | - | RPS6KA6 | -
HMR_9577No50: (No50) | pmet_HMR_9577 [cytosol] + 1.7361 prot_Q15772 [extracellular] -> ADP [cytosol] + phosphoprotein [cytosol] | several | - | SPEG | -
HMR_9544No1: (No1) | H2O [cytosol] + oxidized thioredoxin [cytosol] + peptide-L-methionine [cytosol] + 0.00035613 prot_Q9UJ68 [extracellular] -> peptide-L-methionine-(S)-S-oxide [cytosol] + thioredoxin [cytosol] | several | - | MSRA | -
HMR_9544_REVNo1: (reversible) (No1) | peptide-L-methionine-(S)-S-oxide [cytosol] + thioredoxin [cytosol] + 0.0018519 prot_Q9UJ68 [extracellular] -> H2O [cytosol] + oxidized thioredoxin [cytosol] + peptide-L-methionine [cytosol] | several | - | MSRA | -
arm_HMR_9546: (arm) | AMP + PPi + RNA-terminal-2,3-cyclic-phosphate -> pmet_HMR_9546 | cytosol | - | RCL1 or RTCA | -
HMR_9546No1: (No1) | pmet_HMR_9546 [cytosol] + 0.019841 prot_Q9Y2P8 [extracellular] -> ATP [cytosol] + RNA-3-terminal-phosphate [cytosol] | several | - | RCL1 | -
arm_HMR_9546_REV: (reversible) (arm) | ATP + RNA-3-terminal-phosphate -> pmet_HMR_9546_REV | cytosol | - | RCL1 or RTCA | -
HMR_9546_REVNo1: (reversible) (No1) | 0.019841 prot_Q9Y2P8 [extracellular] + pmet_HMR_9546_REV [cytosol] -> AMP [cytosol] + PPi [cytosol] + RNA-terminal-2,3-cyclic-phosphate [cytosol] | several | - | RCL1 | -
HMR_9546_REVNo2: (reversible) (No2) | 0.019841 prot_O00442 [extracellular] + pmet_HMR_9546_REV [cytosol] -> AMP [cytosol] + PPi [cytosol] + RNA-terminal-2,3-cyclic-phosphate [cytosol] | several | - | RTCA | -
HMR_9546No2: (No2) | pmet_HMR_9546 [cytosol] + 0.019841 prot_O00442 [extracellular] -> ATP [cytosol] + RNA-3-terminal-phosphate [cytosol] | several | - | RTCA | -
HMR_9547No1: (No1) | lysosomal-enzyme-D-mannose [cytosol] + UDP-N-acetylglucosamine [cytosol] + 0.00017921 prot_Q3T906 [extracellular] -> lysosomal-enzyme-N-acetyl-D-glucosaminyl-phospho-D-mannose [cytosol] + UMP [cytosol] | several | - | GNPTAB | -
HMR_9547_REVNo1: (reversible) (No1) | lysosomal-enzyme-N-acetyl-D-glucosaminyl-phospho-D-mannose [cytosol] + UMP [cytosol] + 0.00017921 prot_Q3T906 [extracellular] -> lysosomal-enzyme-D-mannose [cytosol] + UDP-N-acetylglucosamine [cytosol] | several | - | GNPTAB | -
HMR_9549No1: (No1) | H+ [cytosol] + peptide-2-[3-carboxy-3-(methylammonio)propyl]-L-histidine [cytosol] + SAH [cytosol] + 3.1566e-06 prot_Q9H2P9 [extracellular] -> peptide-2-(3-carboxy-3-aminopropyl)-L-histidine [cytosol] + SAM [cytosol] | several | - | DPH5 | -
HMR_9549_REVNo1: (reversible) (No1) | peptide-2-(3-carboxy-3-aminopropyl)-L-histidine [cytosol] + SAM [cytosol] + 3.1566e-06 prot_Q9H2P9 [extracellular] -> H+ [cytosol] + peptide-2-[3-carboxy-3-(methylammonio)propyl]-L-histidine [cytosol] + SAH [cytosol] | several | - | DPH5 | -
HMR_9550No1: (No1) | 2 [methionine synthase]-cob(II)alamin [cytosol] + NADPH [cytosol] + 2 SAM [cytosol] + 7.0862e-05 prot_Q9UBK8 [extracellular] -> 2 [methionine synthase]-methylcob(I)alamin [cytosol] + H+ [cytosol] + NADP+ [cytosol] + 2 SAH [cytosol] | several | - | MTRR | -
HMR_9550_REVNo1: (reversible) (No1) | 2 [methionine synthase]-methylcob(I)alamin [cytosol] + H+ [cytosol] + NADP+ [cytosol] + 2 SAH [cytosol] + 3.3711e-05 prot_Q9UBK8 [extracellular] -> 2 [methionine synthase]-cob(II)alamin [cytosol] + NADPH [cytosol] + 2 SAM [cytosol] | several | - | MTRR | -
HMR_9801No1: (No1) | GTP [cytosol] + L-hydroxylysine [cytosol] + 0.00019984 prot_A2RU49 [extracellular] -> GDP [cytosol] + 5-Phosphonooxy-L-lysine [cytosol] | several | - | HYKK | -
HMR_9807No1: (No1) | H2O [cytosol] + 5-Phosphonooxy-L-lysine [cytosol] + 0.0086806 prot_Q8IUZ5 [extracellular] -> 2-aminoadipate 6-semialdehyde [cytosol] + H+ [cytosol] + NH3 [cytosol] + Pi [cytosol] | several | - | PHYKPL | -
HMR_9801_REVNo1: (reversible) (No1) | GDP [cytosol] + 5-Phosphonooxy-L-lysine [cytosol] + 2.5253e-06 prot_A2RU49 [extracellular] -> GTP [cytosol] + L-hydroxylysine [cytosol] | several | - | HYKK | -
HMR_9577No51: (No51) | pmet_HMR_9577 [cytosol] + 1.7361 prot_Q7KZI7 [extracellular] -> ADP [cytosol] + phosphoprotein [cytosol] | several | - | MARK2 | -
HMR_9577No52: (No52) | pmet_HMR_9577 [cytosol] + 1.7361 prot_O94804 [extracellular] -> ADP [cytosol] + phosphoprotein [cytosol] | several | - | STK10 | -
HMR_9577No53: (No53) | pmet_HMR_9577 [cytosol] + 0.0010684 prot_O43283 [extracellular] -> ADP [cytosol] + phosphoprotein [cytosol] | several | - | MAP3K13 | -
HMR_9577No54: (No54) | pmet_HMR_9577 [cytosol] + 1.7361 prot_O60285 [extracellular] -> ADP [cytosol] + phosphoprotein [cytosol] | several | - | NUAK1 | -
HMR_9577No55: (No55) | pmet_HMR_9577 [cytosol] + 1.7361 prot_P27448 [extracellular] -> ADP [cytosol] + phosphoprotein [cytosol] | several | - | MARK3 | -
HMR_9577No56: (No56) | 0.003268 prot_O14733 [extracellular] + pmet_HMR_9577 [cytosol] -> ADP [cytosol] + phosphoprotein [cytosol] | several | - | MAP2K7 | -
HMR_9577No57: (No57) | pmet_HMR_9577 [cytosol] + 1.7361 prot_O75914 [extracellular] -> ADP [cytosol] + phosphoprotein [cytosol] | several | - | PAK3 | -
HMR_9577No58: (No58) | pmet_HMR_9577 [cytosol] + 1.7361 prot_P10398 [extracellular] -> ADP [cytosol] + phosphoprotein [cytosol] | several | - | ARAF | -
HMR_9577No59: (No59) | pmet_HMR_9577 [cytosol] + 1.7361 prot_Q9BUB5 [extracellular] -> ADP [cytosol] + phosphoprotein [cytosol] | several | - | MKNK1 | -
HMR_9577No60: (No60) | pmet_HMR_9577 [cytosol] + 0.00099206 prot_Q9UQ07 [extracellular] -> ADP [cytosol] + phosphoprotein [cytosol] | several | - | MOK | -
HMR_9577No61: (No61) | pmet_HMR_9577 [cytosol] + 1.7361 prot_O94768 [extracellular] -> ADP [cytosol] + phosphoprotein [cytosol] | several | - | STK17B | -
HMR_9577No62: (No62) | pmet_HMR_9577 [cytosol] + 1.7361 prot_Q8IYT8 [extracellular] -> ADP [cytosol] + phosphoprotein [cytosol] | several | - | ULK2 | -
HMR_9577No63: (No63) | pmet_HMR_9577 [cytosol] + 0.0010684 prot_Q9Y6R4 [extracellular] -> ADP [cytosol] + phosphoprotein [cytosol] | several | - | MAP3K4 | -
HMR_9577No64: (No64) | pmet_HMR_9577 [cytosol] + 1.7361 prot_Q6P0Q8 [extracellular] -> ADP [cytosol] + phosphoprotein [cytosol] | several | - | MAST2 | -
HMR_9577No65: (No65) | pmet_HMR_9577 [cytosol] + 1.7361 prot_Q9BQI3 [extracellular] -> ADP [cytosol] + phosphoprotein [cytosol] | several | - | EIF2AK1 | -
HMR_9577No66: (No66) | pmet_HMR_9577 [cytosol] + 0.00028345 prot_Q9UBE8 [extracellular] -> ADP [cytosol] + phosphoprotein [cytosol] | several | - | NLK | -
HMR_9577No67: (No67) | pmet_HMR_9577 [cytosol] + 1.7361 prot_O14965 [extracellular] -> ADP [cytosol] + phosphoprotein [cytosol] | several | - | AURKA | -
HMR_9577No68: (No68) | pmet_HMR_9577 [cytosol] + 1.7361 prot_Q8IW41 [extracellular] -> ADP [cytosol] + phosphoprotein [cytosol] | several | - | MAPKAPK5 | -
HMR_9577No69: (No69) | pmet_HMR_9577 [cytosol] + 1.7361 prot_Q9Y616 [extracellular] -> ADP [cytosol] + phosphoprotein [cytosol] | several | - | IRAK3 | -
HMR_9577No70: (No70) | pmet_HMR_9577 [cytosol] + 0.0010684 prot_Q9NYL2 [extracellular] -> ADP [cytosol] + phosphoprotein [cytosol] | several | - | MAP3K20 | -
HMR_9577No71: (No71) | pmet_HMR_9577 [cytosol] + 0.0010684 prot_Q13233 [extracellular] -> ADP [cytosol] + phosphoprotein [cytosol] | several | - | MAP3K1 | -
HMR_9577No72: (No72) | pmet_HMR_9577 [cytosol] + 1.7361 prot_Q8NEV4 [extracellular] -> ADP [cytosol] + phosphoprotein [cytosol] | several | - | MYO3A | -
HMR_9577No73: (No73) | pmet_HMR_9577 [cytosol] + 1.7361 prot_Q96SB4 [extracellular] -> ADP [cytosol] + phosphoprotein [cytosol] | several | - | SRPK1 | -
HMR_9577No74: (No74) | pmet_HMR_9577 [cytosol] + 1.7361 prot_O00311 [extracellular] -> ADP [cytosol] + phosphoprotein [cytosol] | several | - | CDC7 | -